One subsystem of Genome-scale model of Yarrowia lipolytica W29 (yhong075-sketch/iyali26_gem), a genome-scale metabolic model of Yarrowia lipolytica: 49 reactions and 5 genes.

1. octadecanoate (n-C18:0) transport
   stearate [cytoplasm] ⇌ stearate [peroxisome]

2. 4-hydroxy-2-oxoglutarate transport
   4-hydroxy-2-oxoglutarate [cytoplasm] ⇌ 4-hydroxy-2-oxoglutarate [peroxisome]

3. acetylcarnitine transport
   O-acetylcarnitine [peroxisome] → O-acetylcarnitine [cytoplasm]

4. AKG transporter, peroxisome
   2-oxoglutarate [cytoplasm] ⇌ 2-oxoglutarate [peroxisome]

5. aspartate-glutamate transporter
   L-aspartate [cytoplasm] + L-glutamate [peroxisome] ⇌ L-glutamate [cytoplasm] + L-aspartate [peroxisome]

6. carnitine transport
   (R)-carnitine [cytoplasm] → (R)-carnitine [peroxisome]

7. carnitine-acetylcarnitine carrier
   (R)-carnitine [cytoplasm] + O-acetylcarnitine [peroxisome] → O-acetylcarnitine [cytoplasm] + (R)-carnitine [peroxisome]

8. CO2 transport
   carbon dioxide [cytoplasm] ⇌ carbon dioxide [peroxisome]

9. coenzyme A transport
   coenzyme A [peroxisome] ⇌ coenzyme A [cytoplasm]

10. diphosphate transport
   diphosphate [cytoplasm] ⇌ diphosphate [peroxisome]

11. decanoate (n-C10:0) transport, cytoplasm-peroxisome
   decanoate [cytoplasm] ⇌ decanoate [peroxisome]
   Genes: YALI1_C05386g [YALI1C05386g]

12. laurate (n-C12:0) transport, cytoplasm-peroxisome
   laurate [cytoplasm] ⇌ laurate [peroxisome]
   Genes: YALI1_C05386g [YALI1C05386g]

13. myristate (n-C14:0) transport, cytoplasm-peroxisome
   myristate [cytoplasm] ⇌ myristate [peroxisome]
   Genes: YALI1_C05386g [YALI1C05386g]

14. palmitate (n-C16:0) transport, cytoplasm-peroxisome
   palmitate [cytoplasm] ⇌ palmitate [peroxisome]
   Genes: YALI1_C05386g [YALI1C05386g]

15. palmitoleate (n-C16:1) transport, cytoplasm-peroxisome
   palmitoleate [cytoplasm] ⇌ palmitoleate [peroxisome]
   Genes: YALI1_C05386g [YALI1C05386g]

16. octanoate (n-C8:0) transport, cytoplasm-peroxisome
   octanoate [cytoplasm] ⇌ octanoate [peroxisome]
   Genes: YALI1_C05386g [YALI1C05386g]

17. glyoxylate transport
   glyoxylate [cytoplasm] ⇌ glyoxylate [peroxisome]

18. L-erythro-4-hydroxyglutamate transport
   erythro-4-hydroxy-L-glutamic acid [cytoplasm] ⇌ erythro-4-hydroxy-L-glutamic acid [peroxisome]

19. NMN transport
   NMN [cytoplasm] ⇌ NMN [peroxisome]

20. O2 transport
   oxygen [cytoplasm] ⇌ oxygen [peroxisome]

21. oxidized thioredoxin transport
   TRX1-disulphide [cytoplasm] ⇌ TRX1-disulphide [peroxisome]

22. reduced thioredoxin transport
   TRX1 [cytoplasm] ⇌ TRX1 [peroxisome]

23. tyrosine transport
   L-tyrosine [cytoplasm] ⇌ L-tyrosine [peroxisome]

24. water diffusion
   H2O [cytoplasm] ⇌ H2O [peroxisome]

25. fatty acyl-CoA transport via ABC system (C12:0)
   H2O [cytoplasm] + ATP [cytoplasm] + lauroyl-CoA [cytoplasm] → phosphate [cytoplasm] + ADP [cytoplasm] + lauroyl-CoA [peroxisome]
   Genes: YALI1_D05320g [YALI1D05320g] and COBRAProtein888 [YALI1A06361g]

26. fatty acyl-CoA transport via ABC system (C14:0)
   H2O [cytoplasm] + ATP [cytoplasm] + myristoyl-CoA [cytoplasm] → phosphate [cytoplasm] + ADP [cytoplasm] + myristoyl-CoA [peroxisome]
   Genes: YALI1_D05320g [YALI1D05320g] and COBRAProtein888 [YALI1A06361g]

27. fatty acyl-CoA transport via ABC system (C16:0)
   H2O [cytoplasm] + ATP [cytoplasm] + palmitoyl-CoA [cytoplasm] → phosphate [cytoplasm] + ADP [cytoplasm] + palmitoyl-CoA [peroxisome]
   Genes: YALI1_D05320g [YALI1D05320g] and COBRAProtein888 [YALI1A06361g]

28. fatty acyl-CoA transport via ABC system (C16:1)
   H2O [cytoplasm] + ATP [cytoplasm] + palmitoleoyl-CoA [cytoplasm] → phosphate [cytoplasm] + ADP [cytoplasm] + palmitoleoyl-CoA [peroxisome]
   Genes: YALI1_D05320g [YALI1D05320g] and COBRAProtein888 [YALI1A06361g]

29. Hexadecenoyl-CoA transport, EC 5.3.3.8
   Hexadecenoyl-CoA [cytoplasm] ⇌ palmitoleoyl-CoA [peroxisome]

30. fatty acyl-CoA transport via ABC system (C18:0)
   H2O [cytoplasm] + ATP [cytoplasm] + stearoyl-CoA [cytoplasm] → phosphate [cytoplasm] + ADP [cytoplasm] + stearoyl-CoA [peroxisome]
   Genes: YALI1_D05320g [YALI1D05320g] and COBRAProtein888 [YALI1A06361g]

31. fatty acyl-CoA transport via ABC system (C18:1)
   H2O [cytoplasm] + ATP [cytoplasm] + oleoyl-CoA [cytoplasm] → phosphate [cytoplasm] + ADP [cytoplasm] + oleoyl-CoA [peroxisome]
   Genes: YALI1_D05320g [YALI1D05320g] and COBRAProtein888 [YALI1A06361g]

32. fatty acyl-CoA transport via ABC system (C20:0)
   H2O [cytoplasm] + ATP [cytoplasm] + icosanoyl-CoA [cytoplasm] → H+_p+1 [cytoplasm] + phosphate [cytoplasm] + ADP [cytoplasm] + icosanoyl-CoA [peroxisome]
   Genes: YALI1_D05320g [YALI1D05320g] and COBRAProtein888 [YALI1A06361g]

33. H+ diffusion
   H+_p+1 [cytoplasm] ⇌ H+_p+1 [peroxisome]

34. ADP/ATP transporter
   H+_p+1 [peroxisome] + ATP [cytoplasm] + ADP [peroxisome] → H+_p+1 [cytoplasm] + ADP [cytoplasm] + ATP [peroxisome]
   Genes: YALI1_E03623g [YALI1E03623g]

35. Acetate transport
   Acetate [peroxisome] + H+_p+1 [cytoplasm] ⇌ acetate [cytoplasm]

36. AMP/ATP transporter
   H+_p+1 [peroxisome] + ATP [cytoplasm] + AMP [peroxisome] → H+_p+1 [cytoplasm] + AMP [cytoplasm] + ATP [peroxisome]
   Genes: YALI1_E03623g [YALI1E03623g]

37. fatty acyl-CoA transport via ABC system (C22:0)
   H2O [cytoplasm] + ATP [cytoplasm] + docosanoyl-CoA [cytoplasm] → phosphate [cytoplasm] + ADP [cytoplasm] + docosanoyl-CoA [peroxisome]
   Genes: YALI1_D05320g [YALI1D05320g] and COBRAProtein888 [YALI1A06361g]

38. fatty acyl-CoA transport via ABC system (C24:0)
   H2O [cytoplasm] + ATP [cytoplasm] + tetracosanoyl-CoA [cytoplasm] → phosphate [cytoplasm] + ADP [cytoplasm] + tetracosanoyl-CoA [peroxisome]
   Genes: YALI1_D05320g [YALI1D05320g] and COBRAProtein888 [YALI1A06361g]

39. fatty acyl-CoA transport via ABC system (C26:0)
   H2O [cytoplasm] + ATP [cytoplasm] + hexacosanoyl-CoA [cytoplasm] → phosphate [cytoplasm] + ADP [cytoplasm] + hexacosanoyl-CoA [peroxisome]
   Genes: YALI1_D05320g [YALI1D05320g] and COBRAProtein888 [YALI1A06361g]

40. butyrate (n-C4:0) transport, cytoplasm-peroxisome
   butyrate [cytoplasm] ⇌ butyrate [peroxisome]
   Genes: YALI1_C05386g [YALI1C05386g]

41. hexanoate (n-C6:0) transport, cytoplasm-peroxisome
   hexanoate [cytoplasm] ⇌ hexanoate [peroxisome]
   Genes: YALI1_C05386g [YALI1C05386g] or YALI1_E20016g [YALI1E20016g]

42. octadecenoate (n-C18:1) transport, cytoplasm-peroxisome
   oleate [cytoplasm] ⇌ oleate [peroxisome]
   Genes: YALI1_C05386g [YALI1C05386g]

43. fatty acyl-CoA transport via ABC system (C18:2)
   H2O [cytoplasm] + ATP [cytoplasm] + linoleoyl-CoA [cytoplasm] → phosphate [cytoplasm] + ADP [cytoplasm] + linoleoyl-CoA [peroxisome]
   Genes: YALI1_D05320g [YALI1D05320g] and COBRAProtein888 [YALI1A06361g]

44. octadecenoate (n-C18:1) transport, cytoplasm-peroxisome
   linoleate [cytoplasm] ⇌ linoleate [peroxisome]
   Genes: YALI1_C05386g [YALI1C05386g]

45. Glycolate transport
   Glycolate [cytoplasm] ⇌ Glycolate [peroxisome]

46. Glycolate transport
   hydrogen peroxide [cytoplasm] ⇌ Hydrogen peroxide [peroxisome]

47. citrate/isocitrate antiport
   citrate [cytoplasm] + isocitrate [peroxisome] ⇌ citrate [peroxisome] + isocitrate [cytoplasm]

48. citrate/malate antiport
   citrate [peroxisome] + (S)-malate [cytoplasm] ⇌ citrate [cytoplasm] + (S)-malate [peroxisome]

49. malate/oxaloacetate shuttle
   oxaloacetate [cytoplasm] + (S)-malate [peroxisome] ⇌ oxaloacetate [peroxisome] + (S)-malate [cytoplasm]

Genes: YALI1_E03623g, YALI1_C05386g, YALI1_D05320g, COBRAProtein888, YALI1_E20016g

Subsystem: Transport, peroxisome